# De Novo Triacylglycerol Biosynthesis TG(21:0/a-25:0/i-19:0) (SMP0109677, PW110720)

Organism: Bos taurus
Category: Metabolite Pathway / Metabolic
Propagated by homology from SMP0035658

## Description
A triglyceride (TG, triacylglycerol, TAG, or triacylglyceride) is an ester derived from glycerol and three fatty acids. Triglycerides are the main constituents of body fat in humans and other animals, as well as vegetable fat. They are also present in the blood to enable the bidirectional transference of adipose fat and blood glucose from the liver, and are a major component of human skin oils (Wikipedia). De novo biosynthesis of triglycerides is also known as the phosphatidic acid pathway, and it is mainly associated with the liver and adipose tissue. All membrane-localized enzymes are coloured dark green in the image. First, dihydroxyacetone phosphate (or glycerone phosphate) from glycolysis is used by the cytosolic enzyme glycerol-3-phosphate dehydrogenase [NAD(+)] to synthesize sn-glycerol 3-phosphate. Second, the mitochondrial outer membrane enzyme glycerol-3-phosphate acyltransferase esterifies an acyl-group to the sn-1 position of sn-glycerol 3-phosphate to form 1-acyl-sn-glycerol 3-phosphate (lysophosphatidic acid or LPA). The next three steps are localized to the endoplasmic reticulum membrane. The enzyme 1-acyl-sn-glycerol-3-phosphate acyltransferase converts LPA into phosphatidic acid (1,2-diacyl-sn-glycerol 3-phosphate) by esterifying an acyl-group to the sn-2 position of the glycerol backbone. Next, magnesium-dependent phosphatidate phosphatase catalyzes the conversion of phosphatidic acid into diacylglycerol. Last, the enzyme diacylglycerol O-acyltransferase synthesizes triacylglycerol from diacylglycerol and a fatty acyl-CoA.

## Proteins
Glycerol-3-phosphate dehydrogenase [NAD(+)], cytoplasmic (GPD1, Q5EA88); Dihydroxyacetone phosphate acyltransferase (GNPAT, A4IF87); Lipin 1 (LPIN1, E1BPE8); Diacylglycerol O-acyltransferase 1 (DGAT1, Q8MK44); 1-acyl-sn-glycerol-3-phosphate acyltransferase alpha (AGPAT1, Q95JH2)

## Metabolites
Anteisopentacosanoyl-CoA; Coenzyme A; DG(21:0/a-25:0/0:0); Dihydroxyacetone phosphate; Glycerol 3-phosphate; Heneicosanoyl-CoA; Hydrogen Ion; Isononadecanoyl-CoA; LPA(21:0/0:0); NAD; NADH; PA(21:0/a-25:0); Phosphate; TG(21:0/a-25:0/i-19:0); Water

## Reactions
1. NADH + Dihydroxyacetone phosphate + Hydrogen Ion => NAD + Glycerol 3-phosphate; enzyme: Glycerol-3-phosphate dehydrogenase [NAD(+)], cytoplasmic (GPD1)
2. Heneicosanoyl-CoA + Glycerol 3-phosphate => Coenzyme A + LPA(21:0/0:0); enzyme: Dihydroxyacetone phosphate acyltransferase (GNPAT)
3. Transport: LPA(21:0/0:0) [Mitochondrial Outer Membrane] => LPA(21:0/0:0) [Endoplasmic Reticulum Membrane]
4. LPA(21:0/0:0) + Anteisopentacosanoyl-CoA => Coenzyme A + PA(21:0/a-25:0); enzyme: 1-acyl-sn-glycerol-3-phosphate acyltransferase alpha (AGPAT1)
5. Water + PA(21:0/a-25:0) => DG(21:0/a-25:0/0:0) + Phosphate; enzyme: Lipin 1 (LPIN1)
6. Isononadecanoyl-CoA + DG(21:0/a-25:0/0:0) => Coenzyme A + TG(21:0/a-25:0/i-19:0); enzyme: Diacylglycerol O-acyltransferase 1 (DGAT1)

## Linked pathways
Glycolysis via Dihydroxyacetone phosphate

## References
PMID 8944226, PMID 16305752, PMID 11860120, PMID 19393038, PMID 11827942, PMID 12077321